# Nicotinate and nicotinamide metabolism - Flavobacterium psychrophilum v4-33
KEGG pathway fpk00760
Organism: Flavobacterium psychrophilum v4-33 (Prokaryotes > Bacteria > Bacteroidota > Flavobacterium)
The steps and any description are KEGG's general ones. This genome's genes are matched to them by orthology.
Class: Metabolism > Metabolism of cofactors and vitamins

NAD biosynthesis, aspartate => quinolinate => NAD (module M00115, partly present):
1. L-Aspartate => Iminoaspartate. Reaction R00481 or R07410 or R07407. No gene is listed for this step.
2. Iminoaspartate => Quinolinate. Reaction R04292. No gene is listed for this step.
3. Quinolinate => Nicotinate D-ribonucleotide. Nicotinate D-ribonucleotide + Diphosphate + CO2 <=> Quinolinate + 5-Phospho-alpha-D-ribose 1-diphosphate (R03348, EC 2.4.2.19). Catalysed by nicotinate-nucleotide pyrophosphorylase (carboxylating): IA06_08985.
4. Nicotinate D-ribonucleotide <=> Deamino-NAD+. ATP + Nicotinate D-ribonucleotide <=> Diphosphate + Deamino-NAD+ (R03005, EC 2.7.7.18). Catalysed by nicotinate-nucleotide adenylyltransferase: IA06_00650.
5. Deamino-NAD+ => NAD+. ATP + Deamino-NAD+ + Ammonia <=> AMP + Diphosphate + NAD+ (R00189, EC 6.3.1.5). Catalysed by NAD+ synthase: IA06_10140.

Further reactions:
- Nicotinate D-ribonucleotide => Nicotinate D-ribonucleoside. Nicotinate D-ribonucleotide + H2O <=> Nicotinate D-ribonucleoside + Orthophosphate (R03346, EC 3.1.3.5). Catalysed by 5'-nucleotidase: IA06_08875; 5'/3'-nucleotidase: IA06_11515.
- Nicotinate D-ribonucleoside <=> Nicotinate. Nicotinate D-ribonucleoside + Orthophosphate <=> Nicotinate + alpha-D-Ribose 1-phosphate + H+ (R02295, EC 2.4.2.1). Catalysed by purine-nucleoside phosphorylase: IA06_07030.
- Nicotinamide D-ribonucleotide <=> NAD+. ATP + Nicotinamide D-ribonucleotide <=> Diphosphate + NAD+ (R00137, EC 2.7.7.18). Catalysed by nicotinate-nucleotide adenylyltransferase: IA06_00650.
- NAD+ => NADP+. ATP + NAD+ <=> ADP + NADP+ (R00104, EC 2.7.1.23). Catalysed by NAD+ kinase: ppnK (IA06_10255).
- NAD+ => Nicotinamide. NAD+ + Histone N6-acetyl-L-lysine + H2O <=> Nicotinamide + Histone-L-lysine + O-Acetyl-ADP-ribose + H+ (R10633, EC 2.3.1.286). Catalysed by NAD-dependent protein deacetylase/lipoamidase: IA06_08705.
- NAD+ => Nicotinamide. NAD+ + Protein N6-acetyl-L-lysine + H2O <=> Nicotinamide + Protein lysine + O-Acetyl-ADP-ribose + H+ (R10634, EC 2.3.1.286). Catalysed by NAD-dependent protein deacetylase/lipoamidase: IA06_08705.
- Nicotinamide D-ribonucleotide => Nicotinamide-beta-riboside. Nicotinamide D-ribonucleotide + H2O <=> Nicotinamide-beta-riboside + Orthophosphate (R02323, EC 3.1.3.5). Catalysed by 5'-nucleotidase: IA06_08875; 5'/3'-nucleotidase: IA06_11515.
- Nicotinamide-beta-riboside <=> Nicotinamide. Nicotinamide-beta-riboside + Orthophosphate <=> Nicotinamide + alpha-D-Ribose 1-phosphate (R02294, EC 2.4.2.1). Catalysed by purine-nucleoside phosphorylase: IA06_07030.
